Cardiolipin Biosynthesis CL(15:0/16:0/18:0/23:1(11Z)) (PW011753)

Organism: Saccharomyces cerevisiae S288C
Source: YMDB

Reactions of these enzymes among the pathway's metabolites:
1. PA(15:0/16:0) + Hydrogen Ion + Cytidine triphosphate => Pyrophosphate + CDP-DG(15:0/16:0); enzyme: Phosphatidate cytidylyltransferase (CDS1), Phosphatidate cytidylyltransferase, mitochondrial (TAM41)
2. CDP-DG(15:0/16:0) + Glycerol 3-phosphate => PGP(15:0/16:0) + Hydrogen Ion + Cytidine monophosphate; enzyme: CDP-diacylglycerol--glycerol-3-phosphate 3-phosphatidyltransferase (PGS1)
3. PGP(15:0/16:0) + Water => Phosphate + PG(15:0/16:0); enzyme: Phosphatidylglycerophosphatase GEP4, mitochondrial (GEP4)
4. PG(15:0/16:0) + CDP-DG(18:0/23:1(11Z)) => Cytidine monophosphate + Hydrogen Ion + CL(15:0/16:0/18:0/23:1(11Z)); enzyme: Cardiolipin synthase (CRD1)
5. CL(15:0/16:0/18:0/23:1(11Z)) => 1-MLCL(0:0/15:0/16:0/18:0); enzyme: Cld1p (N1P9W4)
6. 2-MLCL(15:0/16:0/18:0/0:0) => CL(15:0/16:0/18:0/23:1(11Z)); enzyme: Taz1p (N1NWI7)

Proteins:
Probable 1-acyl-sn-glycerol-3-phosphate acyltransferase (SLC1, YDL052C, P33333); Glycerol-3-phosphate O-acyltransferase 1 (GPT1, YBL011W, P32784); Glycerol-3-phosphate O-acyltransferase 2 (GPT2, YKR067W, P36148); Lysophospholipid acyltransferase (ALE1, YOR175C, Q08548); CDP-diacylglycerol--glycerol-3-phosphate 3-phosphatidyltransferase (PGS1, YCL004W, P25578); Phosphatidate cytidylyltransferase (CDS1, YBR029C, P38221); Cardiolipin synthase (CRD1, YDL142C, Q07560); Lipase 5 (TGL5, YOR081C, Q12043); Lipase 4 (TGL4, YKR089C, P36165); Phosphatidylglycerophosphatase GEP4, mitochondrial (GEP4, YHR100C, P38812); Taz1p (N1NWI7); Cld1p (N1P9W4); Mitochondrial distribution and morphology protein 35 (MDM35, YKL053C-A, O60200); Mitochondrial distribution and morphology protein 10 (MDM10, YAL010C, P18409); Maintenance of mitochondrial morphology protein 1 (MMM1, YLL006W, P41800); Mitochondrial distribution and morphology protein 34 (MDM34, YGL219C, P53083); Phosphatidate cytidylyltransferase, mitochondrial (TAM41, YGR046W, P53230); Protein UPS1, mitochondrial (UPS1, YLR193C, Q05776); Lysophosphatidic acid:oleoyl-CoA acyltransferase 1 (LOA1, YPR139C, Q06508); Mitochondrial distribution and morphology protein 12 (MDM12, YOL009C, Q92328)

Metabolites:
Coenzyme A; Glycerol 3-phosphate; Pyrophosphate; LPA(16:0/0:0); Cytidine triphosphate; Palmityl-CoA; Dihydroxyacetone phosphate; Cytidine monophosphate; NADPH; NADP; hexadec-2-enoyl-CoA; palmitoyl-CoA; hydron; water; phosphate; PA(16:0/16:1(9Z)); CL(15:0/16:0/18:0/23:1(11Z)); 1-MLCL(0:0/15:0/16:0/18:0); 2-MLCL(15:0/16:0/18:0/0:0); CDP-DG(15:0/16:0); CDP-DG(18:0/23:1(11Z)); PA(15:0/16:0); PGP(15:0/16:0); PG(15:0/16:0); Glycerone phosphate